One subsystem of Mus musculus (SchroederLabWSU/ecMMU1868-TPS), a genome-scale metabolic model of Mus musculus: 2643 reactions and 291 genes (part 9 of 15).

- Citrate [extracellular] + 4 Sodium [extracellular] <-> Citrate [cytoplasm] + 4 Sodium [cytoplasm]. Citrate transport via sodium symport, encoded by Slc13a5.
- Carbon Monoxide [cytoplasm] <-> Carbon Monoxide [extracellular]. CO transporter via diffusion, no gene assigned.
- Coumarin [extracellular] <-> Coumarin [cytoplasm]. Xenobiotic transport, no gene assigned.
- Ceramide 1-Phosphate [cytoplasm] <-> Ceramide 1-Phosphate [extracellular]. Crmp hs transport, no gene assigned.
- Cortisol [extracellular] <-> Cortisol [cytoplasm]. Cortisol transport, no gene assigned.
- Corticosterone [extracellular] <-> Corticosterone [cytoplasm]. Corticosterone transport, no gene assigned.
- Cytosine [extracellular] <-> Cytosine [cytoplasm]. Cytosine transport via facilated diffusion, encoded by Slc29a2.
- Chondroitin Sulfate A (GalNac4S-Glca) Proteoglycan [Golgi] -> Chondroitin Sulfate A (GalNac4S-Glca) Proteoglycan [extracellular]. Chondroitin sulfate A transport, golgi to extracellular, no gene assigned.
- Chondroitin Sulfate B / Dermatan Sulfate (Idoa2S-GalNac4S) Proteoglycan [Golgi] -> Chondroitin Sulfate B / Dermatan Sulfate (Idoa2S-GalNac4S) Proteoglycan [extracellular]. Chondroitin sulfate B transport, golgi to extracellular, no gene assigned.
- Chondroitin Sulfate C (GalNac6S-Glca) Proteoglycan [Golgi] -> Chondroitin Sulfate C (GalNac6S-Glca) Proteoglycan [extracellular]. Chondroitin sulfate C transport, golgi to extracellular, no gene assigned.
- Chondroitin Sulfate D (GlcNac6S-Glca2S) Proteoglycan [Golgi] -> Chondroitin Sulfate D (GlcNac6S-Glca2S) Proteoglycan [extracellular]. Chondroitin sulfate D transport, golgi to extracellular, no gene assigned.
- Chondroitin Sulfate E (GalNac4,6Dis-Glca) Proteoglycan [Golgi] -> Chondroitin Sulfate E (GalNac4,6Dis-Glca) Proteoglycan [extracellular]. Chondroitin sulfate E transport, golgi to extracellular, no gene assigned.
- Hydrogen Cyanide [extracellular] <-> Hydrogen Cyanide [cytoplasm]. Cyanide transport via diffusion (extracellular to cytosol), no gene assigned.
- Cytidine [extracellular] <-> Cytidine [cytoplasm]. Cytidine facilated transport in cytosol, encoded by Slc29a2 or Slc29a1.
- Cytidine [extracellular] + H+ [extracellular] <-> Cytidine [cytoplasm] + H+ [cytoplasm]. Cytidine transport in via proton symport, encoded by Slc28a3.
- Cytidine [extracellular] + Sodium [extracellular] -> Cytidine [cytoplasm] + Sodium [cytoplasm]. Cytidine transport in via sodium symport, encoded by Slc28a1 or Slc28a3.
- D-3-Amino-Isobutanoate [cytoplasm] -> D-3-Amino-Isobutanoate [extracellular]. D-3-amino-isobutyrate transport, no gene assigned.
- 2-Deoxyadenosine [extracellular] <-> 2-Deoxyadenosine [cytoplasm]. Deoxyadenosine transport via diffusion, encoded by Slc29a2.
- Diglyceride [extracellular] <-> Diglyceride [cytoplasm]. Diacylglycerol Transport, no gene assigned.
- Deoxycytidine [extracellular] <-> Deoxycytidine [cytoplasm]. Deoxycytidine transport via diffusion, encoded by Slc29a2.
- Debrisoquine [extracellular] <-> Debrisoquine [cytoplasm]. DEBRISOQUINEt, encoded by Slc22a2.
- Deoxyguanosine [extracellular] <-> Deoxyguanosine [cytoplasm]. Deoyguanosine transport via diffusion, encoded by Slc29a2.
- Dehydroascorbide [extracellular] <-> Dehydroascorbide [cytoplasm]. Dehydroascorbate transport (uniport), encoded by Slc2a3 or Slc2a1 or Slc2a4.
- Deoxyinosine [extracellular] <-> Deoxyinosine [cytoplasm]. Deoxyinosine transport via diffusion, encoded by Slc29a2.
- H+ [extracellular] + (R)-Lactate [extracellular] <-> H+ [cytoplasm] + (R)-Lactate [cytoplasm]. D lactate transport via proton symport, encoded by Slc16a7 or Slc16a8 or Slc16a1 or Slc16a3.
- Demethylated Antipyrine [extracellular] <-> Demethylated Antipyrine [cytoplasm]. Xenobiotic transport, no gene assigned.
- 2,6 Dimethylheptanoyl Carnitine [cytoplasm] <-> 2,6 Dimethylheptanoyl Carnitine [extracellular]. 2,6 dimethylheptanoyl carnitine transport, no gene assigned.
- Dopamine 3-O-Sulfate [cytoplasm] -> Dopamine 3-O-Sulfate [extracellular]. Dopamine 3-0-sulfate transport (diffusion), no gene assigned.
- 2-Deoxy-D-Ribose [extracellular] <-> 2-Deoxy-D-Ribose [cytoplasm]. Deoxyribose transport via diffusion, no gene assigned.
- Deoxyuridine [extracellular] <-> Deoxyuridine [cytoplasm]. Deoxyuridine transport via diffusion, encoded by Slc29a2.
- Aflatoxin B1 Exo-8,9-Epoxide [extracellular] <-> Aflatoxin B1 Exo-8,9-Epoxide [cytoplasm]. Xenobiotic transport, no gene assigned.
- Hydroxylated Ebastine [extracellular] <-> Hydroxylated Ebastine [cytoplasm]. Xenobiotic transport, no gene assigned.
- Ebastine [extracellular] <-> Ebastine [cytoplasm]. Xenobiotic transport, no gene assigned.
- Estradiol [extracellular] <-> Estradiol [cytoplasm]. Transport of Estradiol, no gene assigned.
- ATP [cytoplasm] + 16-Glucuronide-Estriol [cytoplasm] + H2O [cytoplasm] -> ADP [cytoplasm] + 16-Glucuronide-Estriol [extracellular] + H+ [cytoplasm] + Orthophosphate [cytoplasm]. Glucuronidated compound transport, encoded by Abcc1.
- ATP [cytoplasm] + Estrone 3-Glucosiduronic Acid [cytoplasm] + H2O [cytoplasm] -> ADP [cytoplasm] + Estrone 3-Glucosiduronic Acid [extracellular] + H+ [cytoplasm] + Orthophosphate [cytoplasm]. ABC transporter, encoded by Abcc3.
- Iron (Fe2+) [extracellular] -> Iron (Fe2+) [cytoplasm]. Iron  II  transport, no gene assigned.
- D-Fructose [extracellular] <-> D-Fructose [cytoplasm]. D-fructose transport in via uniport, encoded by Slc2a8 or Slc2a2 or Slc2a7 or Slc2a5.
- D-Fructose [extracellular] + Sodium [extracellular] <-> D-Fructose [cytoplasm] + Sodium [cytoplasm]. D-fructose transport  via sodium cotransport, encoded by Slc5a10 or Slc5a9.
- Iii3Fuc-Nlc6Cer [extracellular] <-> Iii3Fuc-Nlc6Cer [cytoplasm]. Blood group intracellular transport, no gene assigned.
- Lea Glycolipid [extracellular] <-> Lea Glycolipid [cytoplasm]. Blood group intracellular transport, no gene assigned.
- (Gal)2 (GalNac)1 (Glc)1 (GlcNac)1 (LFuc)2 (Cer)1 [extracellular] <-> (Gal)2 (GalNac)1 (Glc)1 (GlcNac)1 (LFuc)2 (Cer)1 [cytoplasm]. Blood group intracellular transport, no gene assigned.
- Iv3-A-Neuac,Iii3-A-Fuc-Nlc4Cer [extracellular] <-> Iv3-A-Neuac,Iii3-A-Fuc-Nlc4Cer [cytoplasm]. Blood group intracellular transport, no gene assigned.
- Iv3-A-Neu5Ac,Iii4-A-Fuc-Lc4Cer [extracellular] <-> Iv3-A-Neu5Ac,Iii4-A-Fuc-Lc4Cer [cytoplasm]. Blood group intracellular transport, no gene assigned.
- Ley Glycolipid [extracellular] <-> Ley Glycolipid [cytoplasm]. Blood group intracellular transport, no gene assigned.
- V3Fuc,Iii3Fuc-Nlc6Cer [extracellular] <-> V3Fuc,Iii3Fuc-Nlc6Cer [cytoplasm]. Blood group intracellular transport, no gene assigned.
- (Gal)4 (Glc)1 (GlcNac)3 (LFuc)3 (Cer)1 [extracellular] <-> (Gal)4 (Glc)1 (GlcNac)3 (LFuc)3 (Cer)1 [cytoplasm]. Blood group intracellular transport, no gene assigned.
- (Gal)3 (Glc)1 (GlcNac)2 (LFuc)3 (Cer)1 [extracellular] <-> (Gal)3 (Glc)1 (GlcNac)2 (LFuc)3 (Cer)1 [cytoplasm]. Blood group intracellular transport, no gene assigned.
- Leb Glycolipid [extracellular] <-> Leb Glycolipid [cytoplasm]. Blood group intracellular transport, no gene assigned.
- Lacto-N-Fucopentaosyl Iii Ceramide [extracellular] <-> Lacto-N-Fucopentaosyl Iii Ceramide [cytoplasm]. Blood group intracellular transport, no gene assigned.
- (Gal)3 (Glc)1 (GlcNac)1 (LFuc)2 (Cer)1 [extracellular] <-> (Gal)3 (Glc)1 (GlcNac)1 (LFuc)2 (Cer)1 [cytoplasm]. Blood group intracellular transport, no gene assigned.
- Fucosyl Galactosylgloboside [cytoplasm] <-> Fucosyl Galactosylgloboside [extracellular]. Transport of Fucosyl Galactosylgloboside, no gene assigned.
- Gal-GlcNac-Gal Globoside [cytoplasm] <-> Gal-GlcNac-Gal Globoside [extracellular]. Transport of Gal-GlcNac-Gal Globoside, no gene assigned.
- (Gal)3 (Glc)1 (GlcNac)1 (LFuc)1 (Cer)1 [extracellular] <-> (Gal)3 (Glc)1 (GlcNac)1 (LFuc)1 (Cer)1 [cytoplasm]. Blood group intracellular transport, no gene assigned.
- (Gal)4 (Glc)1 (GlcNac)2 (LFuc)1 (Cer)1 [extracellular] <-> (Gal)4 (Glc)1 (GlcNac)2 (LFuc)1 (Cer)1 [cytoplasm]. Blood group intracellular transport, no gene assigned.
- (Gal)6 (Glc)1 (GlcNac)3 (LFuc)2 (Cer)1 [extracellular] <-> (Gal)6 (Glc)1 (GlcNac)3 (LFuc)2 (Cer)1 [cytoplasm]. Blood group intracellular transport, no gene assigned.
- Gal-Gal-Gal-Gal-Gal-Glc-Cer [cytoplasm] <-> Gal-Gal-Gal-Gal-Gal-Glc-Cer [extracellular]. Transport of Gal-Gal-Gal-Gal-Gal-Glc-Cer, no gene assigned.
- D-Galactose [extracellular] <-> D-Galactose [cytoplasm]. Galactose transport (uniport), encoded by Slc2a8 or Slc2a1 or Slc2a3 or Slc2a2 or Slc2a10.
- D-Galactose [extracellular] + Sodium [extracellular] <-> D-Galactose [cytoplasm] + Sodium [cytoplasm]. Galactose transport via sodium symport, encoded by Slc5a2 or Slc5a9 or Slc5a10.
- D-Galactose [extracellular] + 2 H+ [extracellular] <-> D-Galactose [cytoplasm] + 2 H+ [cytoplasm]. D-galactose transport  via proton symport, encoded by Slc5a1.
- D-Glucosamine [extracellular] <-> D-Glucosamine [cytoplasm]. Glucosamine transport (uniport), encoded by Slc2a1 or Slc2a4 or Slc2a2.
- Globoside [cytoplasm] <-> Globoside [extracellular]. Globoside transport, no gene assigned.
- Gd1Beta [cytoplasm] <-> Gd1Beta [extracellular]. Gd1b2 hs transport, no gene assigned.
- Gd1C [cytoplasm] <-> Gd1C [extracellular]. Gd1c hs  transport, no gene assigned.
- D-Glucose [endoplasmic_reticulum] -> D-Glucose [extracellular]. Glucose transport via membrane vesicle, no gene assigned.
- D-Glucose [extracellular] <-> D-Glucose [cytoplasm]. Glucose transport  uniport, encoded by Slc2a4 or Slc2a9 or Slc2a12 or Slc2a1 or Slc2a6 or Slc2a8 or Slc2a2 or Slc2a7 or Slc2a3 or Slc2a10.
- D-Glucose [extracellular] + 2 H+ [extracellular] <-> D-Glucose [cytoplasm] + 2 H+ [cytoplasm]. D-glucose transport in via proton symport, encoded by Slc5a1.
- D-Glucose [extracellular] + Sodium [extracellular] <-> D-Glucose [cytoplasm] + Sodium [cytoplasm]. Glucose transport via sodium symport, encoded by Slc5a11 or Slc5a3 or Slc5a2 or Slc5a10 or Slc5a12 or Slc5a9.
- ATP [cytoplasm] + D-Glucose [extracellular] + H2O [cytoplasm] + 2 Sodium [extracellular] -> ADP [cytoplasm] + D-Glucose [cytoplasm] + H+ [cytoplasm] + 2 Sodium [cytoplasm] + Orthophosphate [cytoplasm]. Transport of D-glucose from extracellular space to cytosol of mucosal cells in small intestine, encoded by Slc5a1.
- D-Glucose [extracellular] + 2 Sodium [extracellular] -> D-Glucose [cytoplasm] + 2 Sodium [cytoplasm]. Glucose transport via sodium symport, encoded by Slc5a1.
- (S)-Glycerate [cytoplasm] -> (S)-Glycerate [extracellular]. L-glycerate export, no gene assigned.
- Gp1C Alpha [cytoplasm] <-> Gp1C Alpha [extracellular]. Gp1calpha hs transport, no gene assigned.
- Gp1C [cytoplasm] <-> Gp1C [extracellular]. Gp1c hs transport, no gene assigned.
- Gq1Balpha [cytoplasm] <-> Gq1Balpha [extracellular]. Gq1balpha hs transport, no gene assigned.
- Gq1B [cytoplasm] <-> Gq1B [extracellular]. Gq1b hs transport, no gene assigned.
- Guanosine [extracellular] <-> Guanosine [cytoplasm]. Guanosine facilated transport in cytosol, encoded by Slc29a2 or Slc29a1.
- Guanosine [extracellular] + H+ [extracellular] <-> Guanosine [cytoplasm] + H+ [cytoplasm]. Guanosine transport in via proton symport, encoded by Slc28a3.
- Guanosine [extracellular] + Sodium [extracellular] -> Guanosine [cytoplasm] + Sodium [cytoplasm]. Guanosine transport in via sodium symport, encoded by Slc28a2 or Slc28a3.
- Gt1A [cytoplasm] <-> Gt1A [extracellular]. Gt1a hs transport, no gene assigned.
- Hydrogen Peroxide [extracellular] <-> Hydrogen Peroxide [cytoplasm]. Hydrogen peroxide transport via diffusion, no gene assigned.
- Umbelliferone [extracellular] <-> Umbelliferone [cytoplasm]. Xenobiotic transport, no gene assigned.
- 4-Hydroxyestradiol [cytoplasm] <-> 4-Hydroxyestradiol [extracellular]. Hydroxylated estrogen derivative transport, no gene assigned.
- 4-Hydroxyphenylacetate [cytoplasm] <-> 4-Hydroxyphenylacetate [extracellular]. Hydroxyphenylacetate transport via diffusion, no gene assigned.
- Heparan Sulfate Proteoglycan [Golgi] -> Heparan Sulfate Proteoglycan [extracellular]. Heparan sulfate transport, golgi to extracellular, no gene assigned.
- 6 Alpha Hydroxy Taxol/ 6 Alpha Hydroxy Paclitaxel [extracellular] <-> 6 Alpha Hydroxy Taxol/ 6 Alpha Hydroxy Paclitaxel [cytoplasm]. Xenobiotic transport, no gene assigned.
- Inosine [extracellular] <-> Inosine [cytoplasm]. Inosine transport (diffusion), encoded by Slc29a2 or Slc29a1.
- H+ [extracellular] + Inosine [extracellular] <-> H+ [cytoplasm] + Inosine [cytoplasm]. Inosine transport in via proton symport, encoded by Slc28a3.
- Inosine [extracellular] + Sodium [extracellular] -> Inosine [cytoplasm] + Sodium [cytoplasm]. Inosine transport in via sodium symport, encoded by Slc28a2 or Slc28a3.
- H+ [extracellular] + Myo-Inositol [extracellular] <-> H+ [cytoplasm] + Myo-Inositol [cytoplasm]. Inositol transport in via proton symport, encoded by Slc2a13.
- Myo-Inositol [extracellular] + Sodium [extracellular] <-> Myo-Inositol [cytoplasm] + Sodium [cytoplasm]. Inositol transport via sodium symport, encoded by Slc5a3.
- Myo-Inositol [extracellular] + 2 Sodium [extracellular] <-> Myo-Inositol [cytoplasm] + 2 Sodium [cytoplasm]. Inositol transport via sodium symport, encoded by Slc5a11.
- Keratan Sulfate Ii (Core 2-Linked) [Golgi] -> Keratan Sulfate Ii (Core 2-Linked) [extracellular]. Keratan sulfate II (core2) transport, golgi to extracellular, no gene assigned.
- Keratan Sulfate Ii (Core 4-Linked) [Golgi] -> Keratan Sulfate Ii (Core 4-Linked) [extracellular]. Keratan sulfate II (core4) transport, golgi to extracellular, no gene assigned.
- Lactose [Golgi] -> Lactose [extracellular]. Lactose transport from Golgi to extracellular (via vesicle), no gene assigned.
- Limonene [extracellular] <-> Limonene [cytoplasm]. Xenobiotic transport, no gene assigned.
- ATP [cytoplasm] + H2O [cytoplasm] + Lipoate [extracellular] + Sodium [extracellular] -> ADP [cytoplasm] + H+ [cytoplasm] + Lipoate [cytoplasm] + Sodium [cytoplasm] + Orthophosphate [cytoplasm]. Transport of Lipoate  via Sodium Symport, encoded by Slc5a6.
- Monoacylglycerol 2 [extracellular] <-> Monoacylglycerol 2 [cytoplasm]. Monoacylglycerol 2 Transport, no gene assigned.
- Maltose [extracellular] <-> Maltose [cytoplasm]. Maltose transport (uniport), encoded by Slc2a3.
- D-Mannose [extracellular] <-> D-Mannose [cytoplasm]. Mannose transport (uniport), encoded by Slc2a1 or Slc2a3 or Slc2a2.
- D-Mannose [extracellular] + Sodium [extracellular] <-> D-Mannose [cytoplasm] + Sodium [cytoplasm]. D-mannose transport via sodium cotransport, encoded by Slc5a10 or Slc5a9.
- Methanol [extracellular] <-> Methanol [cytoplasm]. Methanol diffusion, no gene assigned.
- 3-Mercaptolactate-Cysteine Disulfide [cytoplasm] -> 3-Mercaptolactate-Cysteine Disulfide [extracellular]. 3-mercaptolactate-cysteine disulfide transport, extracellular, no gene assigned.
- Methylglyoxal [cytoplasm] -> Methylglyoxal [extracellular]. Methylglyoxal transport (cytosol to extracellular), no gene assigned.
- Nicotinate [extracellular] -> Nicotinate [cytoplasm]. Nicotinic acid transport, no gene assigned.
- Sodium [extracellular] + Nicotinate [extracellular] <-> Sodium [cytoplasm] + Nicotinate [cytoplasm]. Nicotinate Transport by Smct1, encoded by Slc5a8.
- Sodium [extracellular] <-> Sodium [cytoplasm]. Sodium transport (uniport), encoded by Slc5a3 or Slc5a1 or Slc5a5.
- Sodium [cytoplasm] + Ammonium [extracellular] <-> Sodium [extracellular] + Ammonium [cytoplasm]. Sodium/ammonium proton antiporter, encoded by Slc9a1 or Slc9a3 or Slc9a2.
- Nicotinamide [extracellular] -> Nicotinamide [cytoplasm]. Nicotinamide acid uptake, no gene assigned.
- H+ [extracellular] + Ammonium [cytoplasm] <-> H+ [cytoplasm] + Ammonium [extracellular]. Ammonia transport via proton antiport, encoded by Rhbg or Rhag.
- Nifedipine [extracellular] <-> Nifedipine [cytoplasm]. Xenobiotic transport, no gene assigned.
- Nitric Oxide [extracellular] <-> Nitric Oxide [cytoplasm]. NO transport (diffusion), no gene assigned.
- Naphthalene [extracellular] <-> Naphthalene [cytoplasm]. Xenobiotic transport, no gene assigned.
- Sulfate Derivative Of Norepinephrine [cytoplasm] -> Sulfate Derivative Of Norepinephrine [extracellular]. Norepinephrine sulfate transport (diffusion), no gene assigned.
- Superoxide [cytoplasm] <-> Superoxide [extracellular]. Superoxide anion transport via diffusion (extracellular), no gene assigned.
- 9-O-Acetylated Gd3 [cytoplasm] <-> 9-O-Acetylated Gd3 [extracellular]. Oagd3 hs transport, no gene assigned.
- 9-O-Acetylated Gt3 [cytoplasm] <-> 9-O-Acetylated Gt3 [extracellular]. Oagt3 hs transport, no gene assigned.
- Octanoate (N-C8:0) [extracellular] <-> Octanoate (N-C8:0) [cytoplasm]. Octanoate transport via diffusion, no gene assigned.
- Omeprazole [extracellular] <-> Omeprazole [cytoplasm]. Xenobiotic transport, no gene assigned.
- Naphthalene Epoxide [extracellular] <-> Naphthalene Epoxide [cytoplasm]. Xenobiotic transport, no gene assigned.
- ATP [cytoplasm] + H2O [cytoplasm] + 0.0001 Phosphatidylcholine [cytoplasm] -> ADP [cytoplasm] + H+ [cytoplasm] + 0.0001 Phosphatidylcholine [extracellular] + Orthophosphate [cytoplasm]. Phosphatidylcholine transporter, encoded by Abcb4 or Abca1.
- Perillyl Alcohol [extracellular] <-> Perillyl Alcohol [cytoplasm]. Xenobiotic transport, no gene assigned.
- (2S)-4-Carbamoyl-2-(2-Phenylacetamido)Butanoate [cytoplasm] <-> (2S)-4-Carbamoyl-2-(2-Phenylacetamido)Butanoate [extracellular]. PHEACGLN extracellular transport via diffusion, no gene assigned.
- Phytanate [extracellular] <-> Phytanate [cytoplasm]. Fatty acid transport via diffusion, no gene assigned.
- Progesterone [extracellular] <-> Progesterone [cytoplasm]. Progesterone transport, no gene assigned.
- D-Ribitol [cytoplasm] -> D-Ribitol [extracellular]. Ribitol transport via passive diffusion, no gene assigned.
- 0.0001 Fatty Acid Retinol [cytoplasm] -> 0.0001 Fatty Acid Retinol [extracellular]. Fatty acid retinol efflux, no gene assigned.
- Retinoyl Glucuronide [cytoplasm] -> Retinoyl Glucuronide [extracellular]. Retinoyl glucuronide efflux, no gene assigned.
- D-Ribose [extracellular] <-> D-Ribose [cytoplasm]. D-ribose transport via diffusion, no gene assigned.
- H+ [extracellular] + D-Ribose [extracellular] -> H+ [cytoplasm] + D-Ribose [cytoplasm]. Ribose transport in via proton symporter, no gene assigned.
- R Total 2 Position [extracellular] <-> R Total 2 Position [cytoplasm]. RTOTAL2 transport, no gene assigned.
- Sarcosine [extracellular] -> Sarcosine [cytoplasm]. Sarcosine transport (extracellular to cytosol), no gene assigned.
- Sphingosylphosphorylcholine [cytoplasm] <-> Sphingosylphosphorylcholine [extracellular]. Sphingosylphosphorylcholine transport (diffusion), no gene assigned.
- (2S,3R)-2-Azaniumyl-3-Hydroxyoctadecyl Phosphate [cytoplasm] <-> (2S,3R)-2-Azaniumyl-3-Hydroxyoctadecyl Phosphate [extracellular]. Sph1p transport, no gene assigned.
- Sphingosine 1-Phosphate [cytoplasm] <-> Sphingosine 1-Phosphate [extracellular]. Sphingosine-1-phosphate transport, no gene assigned.
- 2 Sodium [extracellular] + Succinate [extracellular] <-> 2 Sodium [cytoplasm] + Succinate [cytoplasm]. Succinate transport via sodium symport, encoded by Slc13a2.
- D-Tagatose [extracellular] -> D-Tagatose [cytoplasm]. D-tagatose uptake via diffusion, no gene assigned.
- Triglyceride [extracellular] <-> Triglyceride [cytoplasm]. Triacylglycerol Transport, no gene assigned.
- Paclitaxel [extracellular] <-> Paclitaxel [cytoplasm]. Xenobiotic transport, no gene assigned.
- Thiocyanate [cytoplasm] -> Thiocyanate [extracellular]. Thiocyanate transport via diffusion (cytosol to extracellular), no gene assigned.
- H2O [cytoplasm] + 5,6,7,8-Tetrahydrofolate [extracellular] <-> H2O [extracellular] + 5,6,7,8-Tetrahydrofolate [cytoplasm]. Tetrahydrofolate Transport via Anion Antiport, encoded by Slc19a1.
- Sodium [extracellular] + Thymidine [extracellular] -> Sodium [cytoplasm] + Thymidine [cytoplasm]. Thymidine transport in via sodium symport, encoded by Slc28a1 or Slc28a3.
- H+ [extracellular] + Thymidine [extracellular] <-> H+ [cytoplasm] + Thymidine [cytoplasm]. Thymidine transport in via proton symport, encoded by Slc28a3.
- H2O [cytoplasm] + Thiamin Monophosphate [extracellular] <-> H2O [extracellular] + Thiamin Monophosphate [cytoplasm]. Thiamine Monophosphate Transport in via Anion Antiport, encoded by Slc19a1.
- Thiamin Monophosphate [extracellular] <-> Thiamin Monophosphate [cytoplasm]. Thiamine monophosphate transport (passive - red blood cell), no gene assigned.
- 3 H2O [extracellular] + Thiamine-Triphosphate [cytoplasm] -> 3 H2O [cytoplasm] + Thiamine-Triphosphate [extracellular]. Thiamine Triphosphate Transport in via Anion Antiport, encoded by Slc19a1.
- Thymidine [extracellular] -> Thymidine [cytoplasm]. Thymd transport, encoded by Slc29a2 or Slc29a1.
- Thymine [extracellular] <-> Thymine [cytoplasm]. Thymine reversible transport via facilated diffusion, encoded by Slc29a2.
- Tolbutamide [extracellular] <-> Tolbutamide [cytoplasm]. Xenobiotic transport, no gene assigned.
- Triiodothyronine Sulfate [cytoplasm] -> Triiodothyronine Sulfate [extracellular]. Triiodothyronine sulfate transport (diffusion), no gene assigned.
- ATP [cytoplasm] + H2O [cytoplasm] + Testosterone 3-Glucosiduronic Acid [cytoplasm] -> ADP [cytoplasm] + H+ [cytoplasm] + Orthophosphate [cytoplasm] + Testosterone 3-Glucosiduronic Acid [extracellular]. Glucuronidated compound transport, encoded by Abcc1.
- Testosterone Sulfate [cytoplasm] <-> Testosterone Sulfate [extracellular]. Sulfonated testosterone transport, no gene assigned.
- Testosterone [extracellular] <-> Testosterone [cytoplasm]. Testosterone transport, no gene assigned.
- Thromboxane A2 [extracellular] <-> Thromboxane A2 [cytoplasm]. Thromboxane A2 transport, no gene assigned.
- Tyramine O-Sulfate [cytoplasm] -> Tyramine O-Sulfate [extracellular]. Tyramine O-sulfate transport (diffusion), no gene assigned.
- Uracil [extracellular] <-> Uracil [cytoplasm]. Uracil transport via facilated diffusion, encoded by Slc29a2.
- H2O [extracellular] + Urea [extracellular] <-> H2O [cytoplasm] + Urea [cytoplasm]. Urea, water cotransport, encoded by Slc5a1.
- Urea [extracellular] <-> Urea [cytoplasm]. Urea transport via facilitate diffusion, encoded by Slc5a1 or Slc14a1 or Slc5a5 or Slc14a2.
- Uridine [extracellular] <-> Uridine [cytoplasm]. Uridine facilated transport in cytosol, encoded by Slc29a2 or Slc29a1.
- H+ [extracellular] + Uridine [extracellular] <-> H+ [cytoplasm] + Uridine [cytoplasm]. Uridine transport in via proton symport, encoded by Slc28a3.
- Sodium [extracellular] + Uridine [extracellular] -> Sodium [cytoplasm] + Uridine [cytoplasm]. Uridine transport in via sodium symport, encoded by Slc28a1 or Slc28a3 or Slc28a2.
- Calciol [cytoplasm] -> Calciol [extracellular]. Vitamin D3 release, no gene assigned.
- Omega Hydroxy Dodecanoate (N-C12:0) [extracellular] <-> Omega Hydroxy Dodecanoate (N-C12:0) [cytoplasm]. Xenobiotic transport, no gene assigned.
- Omega Hydroxy Hexadecanoate (N-C16:0) [extracellular] <-> Omega Hydroxy Hexadecanoate (N-C16:0) [cytoplasm]. Xenobiotic transport, no gene assigned.
- W Hydroxy Testosterone [cytoplasm] <-> W Hydroxy Testosterone [extracellular]. Omega hydroxy testosterone transport, no gene assigned.
- Omega Hydroxy Tetradecanoate (N-C14:0) [extracellular] <-> Omega Hydroxy Tetradecanoate (N-C14:0) [cytoplasm]. Xenobiotic transport, no gene assigned.
- 0.0001 Pooled cholesterol ester [extracellular] <-> 0.0001 Pooled cholesterol ester [cytoplasm]. Cholesterol ester transporter, no gene assigned.
- (24S)-7Alpha,24-Dihydroxycholesterol [cytoplasm] <-> (24S)-7Alpha,24-Dihydroxycholesterol [extracellular]. 24 trihydroxy cholesterol transport, no gene assigned.
- 7Alpha,25-Dihydroxycholesterol [cytoplasm] <-> 7Alpha,25-Dihydroxycholesterol [extracellular]. 25 trihydroxy cholesterol transport, no gene assigned.
- 7Alpha,27-Dihydroxycholesterol [cytoplasm] <-> 7Alpha,27-Dihydroxycholesterol [extracellular]. 27 trihydroxy cholesterol transport, no gene assigned.
- Xylitol [extracellular] <-> Xylitol [cytoplasm]. Xylitol transport via passive diffusion, no gene assigned.
- (+)-Gama-Tocopherol [extracellular] -> (+)-Gama-Tocopherol [cytoplasm]. Gamma-Tocopherol (Vit. E) transport, no gene assigned.
- ATP [endoplasmic_reticulum] + Bis(Beta-Glucosyluronate)Bilirubin [endoplasmic_reticulum] + H2O [endoplasmic_reticulum] -> ADP [endoplasmic_reticulum] + Bis(Beta-Glucosyluronate)Bilirubin [extracellular] + H+ [endoplasmic_reticulum] + Orthophosphate [endoplasmic_reticulum]. ATP-binding Cassette (ABC) TCDB:3.A.1.208.9, encoded by Abcc3.
- FAD [extracellular] <-> FAD [cytoplasm]. Facilitated diffusion, no gene assigned.
- Pyridoxal 5-Phosphate [extracellular] <-> Pyridoxal 5-Phosphate [cytoplasm]. Diffusion, no gene assigned.
- Uridine-5'-TrIphosphate [cytoplasm] <-> Uridine-5'-TrIphosphate [extracellular]. Facilitated diffusion, no gene assigned.
- ATP [endoplasmic_reticulum] + Cholesterol [endoplasmic_reticulum] + H2O [endoplasmic_reticulum] -> ADP [endoplasmic_reticulum] + Cholesterol [extracellular] + H+ [endoplasmic_reticulum] + Orthophosphate [endoplasmic_reticulum]. ATP-binding Cassette (ABC) TCDB:3.A.1.204.5, encoded by Abcg5 and Abcg8.
- Cholesterol [cytoplasm] <-> Cholesterol [extracellular]. CHOLESTTDe vesicular transport, no gene assigned.
- Hydrosulfide [cytoplasm] <-> Hydrosulfide [extracellular]. Free diffusion, no gene assigned.
- Spermidine [cytoplasm] <-> Spermidine [extracellular]. Spermidine excretion  cytosol to extracellular, no gene assigned.
- Bilirubin [extracellular] + Sodium [extracellular] -> Bilirubin [cytoplasm] + Sodium [cytoplasm]. Resistance-Nodulation-Cell Division (RND) TCDB:2.A.65.1.1, encoded by Cp.
- ATP [peroxisome] + H2O [peroxisome] + Taurocholic acid [peroxisome] -> ADP [peroxisome] + H+ [peroxisome] + Orthophosphate [peroxisome] + Taurocholic acid [extracellular]. Vesicular transport, no gene assigned.
- 2 Sodium [extracellular] + Taurocholic acid [extracellular] -> 2 Sodium [cytoplasm] + Taurocholic acid [cytoplasm]. Taurocholate transport via sodium cotransport, encoded by Slc10a1 or Slc10a2.
- Taurocholic acid [extracellular] <-> Taurocholic acid [cytoplasm]. Bile acid intracellular transport, no gene assigned.
- ATP [cytoplasm] + H2O [cytoplasm] + Taurocholic acid [cytoplasm] -> ADP [cytoplasm] + H+ [cytoplasm] + Orthophosphate [cytoplasm] + Taurocholic acid [extracellular]. ABC bile acid transporter, encoded by Abcc3 or Abcb11.
- Sodium [extracellular] + Taurocholic acid [extracellular] -> Sodium [cytoplasm] + Taurocholic acid [cytoplasm]. Na (+)Bile Acid Symporter Active Transport, encoded by Slc10a1.
- ATP [cytoplasm] + H2O [cytoplasm] + Taurocholic acid [extracellular] -> ADP [cytoplasm] + H+ [cytoplasm] + Orthophosphate [cytoplasm] + Taurocholic acid [cytoplasm]. Bile Acid Transport by ABCa8, encoded by Abca8b.
- ATP [peroxisome] + H2O [peroxisome] + Taurochenodeoxycholate [peroxisome] -> ADP [peroxisome] + H+ [peroxisome] + Orthophosphate [peroxisome] + Taurochenodeoxycholate [extracellular]. Vesicular transport, no gene assigned.
- Xanthurenic Acid [cytoplasm] <-> Xanthurenic Acid [extracellular]. Transport reaction, no gene assigned.
- 2-Deoxyadenosine [extracellular] + Sodium [extracellular] -> 2-Deoxyadenosine [cytoplasm] + Sodium [cytoplasm]. Concentrative Nucleoside Transporter (CNT) TCDB:2.A.41.2.3, encoded by Slc28a1 or Slc28a3.
- Deoxycytidine [extracellular] + Sodium [extracellular] -> Deoxycytidine [cytoplasm] + Sodium [cytoplasm]. Concentrative Nucleoside Transporter (CNT) TCDB:2.A.41.2.3, encoded by Slc28a1 or Slc28a3.
- Deoxyguanosine [extracellular] + Sodium [extracellular] -> Deoxyguanosine [cytoplasm] + Sodium [cytoplasm]. Concentrative Nucleoside Transporter (CNT) TCDB:2.A.41.2.4, encoded by Slc28a2 or Slc28a3.
- Citrate [extracellular] + Sodium [extracellular] -> Citrate [cytoplasm] + Sodium [cytoplasm]. Citrate transport via sodium symport, encoded by Slc25a1 or Slc13a5.
- ATP [cytoplasm] <-> ATP [extracellular]. ATP Exporter (ATP-E) TCDB:9.A.6.1.1, no gene assigned.
- Formaldehyde [extracellular] <-> Formaldehyde [cytoplasm]. Free diffusion, no gene assigned.
- Orthophosphate [cytoplasm] -> Orthophosphate [extracellular]. Inorganic phosphate exchange, diffusion, no gene assigned.
- Taurolithocholate [extracellular] + 2 Sodium [extracellular] -> Taurolithocholate [cytoplasm] + 2 Sodium [cytoplasm]. Glycoside-Pentoside-Hexuronide (GPH):Cation Symporter TCDB:2.A.28.1.1, encoded by Slc10a1.
- Glycolithocholate [extracellular] + 2 Sodium [extracellular] -> Glycolithocholate [cytoplasm] + 2 Sodium [cytoplasm]. Glycoside-Pentoside-Hexuronide (GPH):Cation Symporter TCDB:2.A.28.1.1, encoded by Slc10a1.
- Tauroursodeoxycholate [extracellular] + 2 Sodium [extracellular] -> Tauroursodeoxycholate [cytoplasm] + 2 Sodium [cytoplasm]. Glycoside-Pentoside-Hexuronide (GPH):Cation Symporter TCDB:2.A.28.1.1, encoded by Slc10a1.
- Glycoursodeoxycholate [extracellular] + 2 Sodium [extracellular] -> Glycoursodeoxycholate [cytoplasm] + 2 Sodium [cytoplasm]. Glycoside-Pentoside-Hexuronide (GPH):Cation Symporter TCDB:2.A.28.1.1, encoded by Slc10a1.
- Bilirubin [extracellular] -> Bilirubin [cytoplasm]. Utilized transport, no gene assigned.
- ATP [cytoplasm] + Decanoate (N-C10:0) [cytoplasm] + H2O [cytoplasm] -> ADP [cytoplasm] + Decanoate (N-C10:0) [extracellular] + H+ [cytoplasm] + Orthophosphate [cytoplasm]. ATP-binding Cassette (ABC) TCDB:3.A.1.211.1, encoded by Abca1.
- Sodium [extracellular] + Orthophosphate [extracellular] -> Sodium [cytoplasm] + Orthophosphate [cytoplasm]. Major Facilitator(MFS) TCDB:2.A.1.14.6, encoded by Slc17a1.
- L-Ascorbate [extracellular] + 2 Sodium [extracellular] -> L-Ascorbate [cytoplasm] + 2 Sodium [cytoplasm]. L-ascorbate transport via proton symport (1:2 ascb/na ratio), encoded by Slc23a1.
- Deoxyuridine [extracellular] + Sodium [extracellular] -> Deoxyuridine [cytoplasm] + Sodium [cytoplasm]. Concentrative Nucleoside Transporter (CNT) TCDB:2.A.41.2.3, encoded by Slc28a1 or Slc28a3.
- Deoxyinosine [extracellular] + Sodium [extracellular] -> Deoxyinosine [cytoplasm] + Sodium [cytoplasm]. Concentrative Nucleoside Transporter (CNT) TCDB:2.A.41.2.4, encoded by Slc28a2 or Slc28a3.
- 1.5 Sodium [extracellular] + Orthophosphate [extracellular] <-> 1.5 Sodium [cytoplasm] + Orthophosphate [cytoplasm]. Phosphate transport in/out via Na+ symporter, encoded by Slc20a1 or Slc20a2.
- 2 Sodium [extracellular] + Orthophosphate [extracellular] <-> 2 Sodium [cytoplasm] + Orthophosphate [cytoplasm]. Phosphate transport in/out via two Na+ symporter, encoded by Slc34a3.
- D-Alanyl-D-Alanine [extracellular] + H+ [extracellular] -> D-Alanyl-D-Alanine [cytoplasm] + H+ [cytoplasm]. Transport of Alanylalanine by the apical PEPT1 amino acid transporters across the brush border cells of the enterocytes of the intestine and renal cells, encoded by Slc15a1.
- L-Ascorbate [extracellular] + ATP [cytoplasm] + H2O [cytoplasm] + 2 Sodium [extracellular] -> ADP [cytoplasm] + L-Ascorbate [cytoplasm] + H+ [cytoplasm] + 2 Sodium [cytoplasm] + Orthophosphate [cytoplasm]. Transport of L-Ascorbate by SVCT1 or SVCT2 transporter, encoded by Slc23a1 or Slc23a2.
- Carnosine [extracellular] + H+ [extracellular] -> Carnosine [cytoplasm] + H+ [cytoplasm]. Transport of L-Carnosine by the apical PEPT1 amino acid transporters across the brush border cells of the enterocytes of the intestine and renal cells, encoded by Slc15a1.
- Carnosine [extracellular] <-> Carnosine [cytoplasm]. Transport of Carnosine, no gene assigned.
- ATP [cytoplasm] + D-Galactose [extracellular] + H2O [cytoplasm] + 2 Sodium [extracellular] -> ADP [cytoplasm] + D-Galactose [cytoplasm] + H+ [cytoplasm] + 2 Sodium [cytoplasm] + Orthophosphate [cytoplasm]. Transport of D-Galactose from extracellular space to cytosol of mucosal cells in small intestine, encoded by Slc5a1.
- Glycyl-Glycine [extracellular] -> Glycyl-Glycine [cytoplasm]. Transport of Glycyl-glycine by the apical PEPT1 amino acid transporters across the brush border cells of the enterocytes of the intestine and renal cells, encoded by Slc15a1.
- Glycyl-Phenylalanine [extracellular] + H+ [extracellular] -> Glycyl-Phenylalanine [cytoplasm] + H+ [cytoplasm]. Transport of Glycylphenylalanine by the apical PEPT1 amino acid transporters across the brush border cells of the enterocytes of the intestine and renal cells, encoded by Slc15a1.
- Glycylsarcosine [extracellular] + H+ [extracellular] -> Glycylsarcosine [cytoplasm] + H+ [cytoplasm]. Transport of Glycylsarcosine by the apical PEPT1 amino acid transporters across the brush border cells of the enterocytes of the intestine, renal cells and brain., encoded by Slc15a1.
- H+ [extracellular] + Leucyl-Glycine [extracellular] -> H+ [cytoplasm] + Leucyl-Glycine [cytoplasm]. Transport of Leucylglycine by the apical PEPT1 amino acid transporters across the brush border cells of the enterocytes of the intestine and renal cells, encoded by Slc15a1.
- H+ [extracellular] + Nicotinate [extracellular] -> H+ [cytoplasm] + Nicotinate [cytoplasm]. Transport of Nicotinate, encoded by Slc22a13.
- D-Sorbitol [extracellular] -> D-Sorbitol [cytoplasm]. D sorbitol transport via passive diffusion, no gene assigned.
- Adenosine [extracellular] + 2 Sodium [extracellular] -> Adenosine [cytoplasm] + 2 Sodium [cytoplasm]. Adenosine transport (1:2 Na/Adn cotransport), encoded by Slc28a3.
- H2O + 0.0001 Pooled cholesterol ester -> 0.0001 Total fatty acid + Cholesterol + H+ in the extracellular. Hydrolysis of Cholesterol Ester by Cholesterol Esterase, encoded by Lipa.
- 0.0001 Total fatty acid [extracellular] <-> 0.0001 Total fatty acid [cytoplasm]. RTOTAL transport, no gene assigned.
- Cytidine [extracellular] + 2 Sodium [extracellular] -> Cytidine [cytoplasm] + 2 Sodium [cytoplasm]. Cytidine transport (1:2 Na/cytd cotransport), encoded by Slc28a3.
- Ubiquinone-10 [extracellular] <-> Ubiquinone-10 [cytoplasm]. Transport of q10, no gene assigned.
- Iron (Fe2+) [extracellular] + H+ [extracellular] -> Iron (Fe2+) [cytoplasm] + H+ [cytoplasm]. Uptake of food iron by DMT1 transporter, encoded by Slc11a2.
- Iron (Fe3+) [extracellular] -> Iron (Fe3+) [cytoplasm]. Ferric iron uptake, plasma membrane, encoded by Slc40a1.
- Flavin Mononucleotide + H2O -> Orthophosphate + Riboflavin in the extracellular. Acid phosphatase  extracellular  secreted (EC 3.1.3.102, 3.1.3.2), encoded by Acp1 or Akp3.
- ATP [cytoplasm] + H2O [cytoplasm] + Riboflavin [extracellular] -> ADP [cytoplasm] + H+ [cytoplasm] + Orthophosphate [cytoplasm] + Riboflavin [cytoplasm]. Riboflavin transport (ATP dependent), encoded by Slc52a3.
- Riboflavin [extracellular] <-> Riboflavin [cytoplasm]. Postulated transport reaction, no gene assigned.
- ATP [cytoplasm] + H2O [cytoplasm] + Riboflavin [cytoplasm] -> ADP [cytoplasm] + H+ [cytoplasm] + Orthophosphate [cytoplasm] + Riboflavin [extracellular]. Riboflavin transport out (ATP dependent), encoded by Slc52a2.
- Guanosine [extracellular] + 2 Sodium [extracellular] -> Guanosine [cytoplasm] + 2 Sodium [cytoplasm]. Guanosine transport in via sodium (1:2) symport, encoded by Slc28a3.
- Inosine [extracellular] + 2 Sodium [extracellular] -> Inosine [cytoplasm] + 2 Sodium [cytoplasm]. Inosine transport in via sodium (1:2) symport, encoded by Slc28a3.
- H2O + Pantetheine -> Cysteamine + (R)-Pantothenate in the extracellular. (R)-Pantetheine Amidohydrolase (EC 3.5.1.92), no gene assigned.
- Cysteamine + Oxygen -> H+ + Hypotaurine in the extracellular. Cysteamine:Oxygen Oxidoreductase, Extracellular (EC 1.13.11.19), no gene assigned.

Subsystem: Transport, extracellular